AGORA2 Salmonella enterica subsp enterica serovar Agona str 61 O 08, a genome-scale metabolic model of Salmonella enterica subsp enterica serovar Agona str 61 O 08: subsystems with one or two reactions

Toluene degradation
1. (3S)-3-Hydroxyacyl-CoA:NAD+ oxidoreductase
   (Hydroxymethylphenyl)succinyl-CoA + NAD+ <-> Benzoylsuccinyl-CoA + H+ + NADH  (cytosol)
   Genes: SA61_RS26345 or SA61_RS09430
2. 4-Carboxymethyl-4-methylbut-2-en-1,4-olide methylmutase
   4-Methylmuconolactone <-> 3-Methylmuconolactone  (cytosol)
   Genes: WP_000098736.1

Carbon fixation pathways in prokaryotes
1. 3-Hydroxypropionyl-CoA hydro-lyase
   3-hydroxypropanoyl-CoA(4-) <-> H2O + acryloyl-CoA(4-)  (cytosol)
   Genes: (SA61_RS26345 or SA61_RS09430) or (WP_001069128.1 or SA61_RS12435)

alpha-Linolenic acid metabolism
1. 8-[(1R,2R)-3-oxo-2-{(Z)-pent-2-enyl}cyclopentyl]octanoate:NADP+ 4-oxidoreductase
   8-[(1R,2R)-3-Oxo-2-{(Z)-pent-2-enyl}cyclopentyl]octanoate + NADP+ <-> 9(S),13(S)-12-Oxo-PDA + H+ + NADPH  (cytosol)
   Genes: WP_000814346.1

Glycine, serine and threonine metabolism
1. 2-Aminobut-2-enoate aminohydrolase (spontaneous)
   2-Aminobut-2-enoate + H2O <-> 2-Oxobutanoate + Ammonium  (cytosol)
   Genes: SA61_RS12750

Phosphonate and phosphinate metabolism
1. 2 aminoethylphosphonate pyruvate transaminase, EC 2.6.1.37
   (2-Aminoethyl)phosphonate + Pyruvate -> L-alanine + Phosphonoacetaldehyde  (cytosol)
   Genes: SA61_RS18940

Atrazine degradation
1. biuret amidohydrolase
   Biuret + H2O <-> Allophanate + Ammonium  (cytosol)
   Genes: WP_000114987.1 or SA61_RS27780
2. Biuret amidohydrolase
   Biuret + H2O + H+ <-> CO2 + Ammonium + Urea  (cytosol)
   Genes: SA61_RS27780 or WP_000114987.1

Transport, extracellular
1. Benzamide diffusion extracellular to periplasm
   Benzamide [extracellular space] <-> Benzamide [periplasm]

Benzoate degradation
1. 1,2-dihydrodihydroxybenzoate dehydrogenase, EC 1.3.1.25
   cis-1,2-dihydroxycyclohexa-3,5-diene-1-carboxylate + NAD+ -> Catechol + CO2 + H+ + NADH  (cytosol)
   Genes: WP_001112174.1
2. 4-Carboxy-2-hydroxymuconate semialdehyde Hydrolase
   4-Carboxy-2-hydroxymuconate semialdehyde + H2O <-> 4-Carboxy-2-oxo-4-pentenoate + Formate + H+  (cytosol)
   Genes: WP_001098923.1 or SA61_RS21625

C5-branched dibasic acid metabolism
1. (3S)-citryl-CoA oxaloacetate-lyase (acetyl-CoA-forming)
   (3S)-Citryl-CoA <-> Acetyl-CoA + H+ + Oxaloacetate  (cytosol)
   Genes: WP_000478653.1 or SA61_RS21195

Oxidative phosphorylation
1. Cytochrome c peroxidase, EC 1.11.1.5
   2 Ferrocytochrome C + Hydrogen peroxide + 2 H+ -> 2 Ferricytochrome c + 2 H2O  (cytosol)
   Genes: WP_000724476.1
2. Inorganic Diphosphatase, EC 3.6.1.1
   H2O + Diphosphate -> H+ + 2 phosphate  (cytosol)
   Genes: (WP_000055079.1 or SA61_RS13025) or WP_001231950.1

Biosynthesis of siderophore group nonribosomal peptides
1. isochorismatase, EC 3.3.2.1
   H2O + Isochorismate -> 2,3-Dihydro-2,3-dihydroxybenzoate + Pyruvate  (cytosol)
   Genes: SA61_RS25350 or WP_001007164.1
2. 2,3-dihydro-2,3-dihydroxybenzoate dehydrogenase, EC 1.3.1.28
   2,3-Dihydro-2,3-dihydroxybenzoate + NAD+ <-> 2,3-Dihydroxybenzoate + H+ + NADH  (cytosol)
   Genes: SA61_RS25355

Nicotine degradation
1. 2,6-dihydroxypseudooxynicotine hydrolase
   2,6-Dihydroxypseudooxynicotine + H2O <-> 2,6-Dihydroxypyridine + 4-Methylaminobutyrate + H+  (cytosol)
   Genes: SA61_RS21625 or WP_001098923.1
2. 2,3-Dimethylmalate pyruvate-lyase
   2,3-Dimethylmalate <-> Propionate + Pyruvate  (cytosol)
   Genes: WP_000640013.1

tRNA Charging
1. glutamyl-tRNA reductase, EC 1.2.1.70
   L-Glutamyl-tRNA(Glu) + H+ + NADPH -> L-Glutamate 1-semialdehyde + NADP+ + tRNA (Glu)  (cytosol)
   Genes: SA61_RS16625 or WP_000173208.1
2. Glutamyl-tRNA synthetase, EC 6.1.1.17
   ATP + L-glutamate + tRNA (Glu) -> AMP + L-Glutamyl-tRNA(Glu) + Diphosphate  (cytosol)
   Genes: SA61_RS09305

Inorganic ion metabolism
1. Hg:NADP+ oxidoreductase
   Mercury + NADP+ <-> H+ + Hg2+ + NADPH  (cytosol)
   Genes: SA61_RS21750

Xylene degradation
1. 2-Hydroxy-6-oxo-7-methylocta-2,4-dienoate acylhydrolase
   2-Hydroxy-6-oxo-7-methylocta-2,4-dienoate + H2O <-> H+ + Isobutyrate, 2-Methylpropanoate + 2-Oxopent-4-enoate  (cytosol)
   Genes: SA61_RS21625 or WP_001098923.1
2. 2-hydroxymuconic semi-aldehyde (m-xylene)
   Acetate + H+ + 2-Oxopent-4-enoate <-> 2-Hydroxy-6-oxo-hept-2,4-dienoate + H2O  (cytosol)
   Genes: SA61_RS21625 or WP_001098923.1

Arachidonic acid metabolism
1. Glutathione Peroxidase, EC 1.11.1.9
   5(S)-HPETE(1-) + 2 Reduced glutathione -> 5(S)-HETE + Oxidized glutathione + H2O  (cytosol)
   Genes: SA61_RS20510 or WP_001181566.1

Histone phosphorylation
1. [Protein]-L-serine epimerase
   Protein serine <-> [Protein]-D-serine  (cytosol)
   Genes: SA61_RS24245 or WP_000201803.1
2. ATP:protein-L-histidine N(pi)-phosphotransferase
   ATP + Protein histidine -> ADP + H+ + Protein N-pros-phosphohistidine  (cytosol)
   Genes: WP_000095689.1 or SA61_RS23380 or SA61_RS09675

Limonene and pinene degradation
1. cis-2-Methyl-5-isopropylhexa-2,5-dienal dehydrogenase
   cis-2-Methyl-5-isopropylhexa-2,5-dienal + H2O + NAD+ <-> cis-2-Methyl-5-isopropylhexa-2,5-dienoic acid + 2 H+ + NADH  (cytosol)
   Genes: SA61_RS14895 or WP_001289141.1 or WP_000799940.1
2. trans-2-Methyl-5-isopropylhexa-2,5-dienal dehydrogenase
   H2O + NAD+ + trans-2-Methyl-5-isopropylhexa-2,5-dienal <-> 2 H+ + NADH + trans-2-Methyl-5-isopropylhexa-2,5-dienoic acid  (cytosol)
   Genes: SA61_RS14895 or WP_001289141.1 or WP_000799940.1

Naphthalene degradation
1. Spore photoproduct lyase (EC 4.1.99.-)
   2-Methylnaphthalene + Fumarate -> Naphthyl-2-methyl-succinic acid  (cytosol)
   Genes: WP_001076978.1

D-Arginine and D-ornithine metabolism
1. Ornithine racemase
   Ornithine <-> D-ornithinium(1+)  (cytosol)
   Genes: SA61_RS26345 or SA61_RS09430

Oxalate metabolism
1. Oxalate:CoA ligase (AMP-forming), EC 6.2.1.8
   ATP + CoA + H+ + oxalate(2-) <-> AMP + oxalyl-CoA + Diphosphate  (cytosol)
   Genes: SA61_RS21655 or WP_000153653.1

Cyanoamino acid metabolism
1. (Z)-phenylacetaldehyde-oxime hydro-lyase
   (Z)-Phenylacetaldehyde oxime <-> Benzyl cyanide + H2O  (cytosol)
   Genes: SA61_RS16770 or WP_000197892.1 or SA61_RS12085

Aminophosphonate metabolism
1. phosphonoacetaldehyde hydrolase, EC 3.11.1.1
   H2O + Phosphonoacetaldehyde -> Acetaldehyde + phosphate  (cytosol)
   Genes: WP_001079739.1 or SA61_RS18945

CoA catabolism
1. (R)-Pantetheine Amidohydrolase, EC 3.5.1.92
   H2O + pantetheine -> cysteaminium + (R)-Pantothenate  (cytosol)
   Genes: SA61_RS20665 or WP_000368450.1
2. ATP:Pantothenate 4-Phosphotransferase, EC 2.7.1.33
   N-[(R)-pantothenoyl]-L-cysteinate + ATP <-> N-((R)-4-Phosphopantothenoyl)-L-cysteine + ADP + H+  (cytosol)
   Genes: SA61_RS22270

Lipoate metabolism
1. RE1944, EC 2.3.1.65
   ATP + Lipoate <-> lipoyl-AMP(1-) + Diphosphate  (cytosol)
   Genes: SA61_RS24745 or SA61_RS24750

Phosphatidylinositol phosphate metabolism
1. RE3270C
   H2O + 1-phosphatidyl-1D-myo-inositol 3-phosphate(3-) <-> 1-phosphatidyl-1D-myo-inositol(1-) + phosphate  (cytosol)
   Genes: WP_000106854.1

Carbon fixation in photosynthetic organisms
1. Sedoheptulose 1,7-bisphosphate 1-phosphohydrolase
   H2O + Sedoheptulose 1,7-bisphosphate -> phosphate + Sedoheptulose 7-phosphate  (cytosol)
   Genes: SA61_RS21855

Isoquinoline alkaloid biosynthesis
1. S-Adenosyl-L-methionine:5-hydroxyfuranocoumarin O-methyltransferase
   5-Hydroxyxanthotoxin + S-Adenosyl-L-methionine <-> S-Adenosyl-L-homocysteine + 5,8-Dimethoxypsoralen + H+  (cytosol)
   Genes: WP_006493488.1
2. S-Adenosyl-L-methionine:unsaturated-phospholipid methyltransferase
   S-Adenosyl-L-methionine + Phospholipid olefinic fatty acid <-> S-Adenosyl-L-homocysteine + H+ + Phospholipid methylene fatty acid  (cytosol)
   Genes: SA61_RS26405

Selenoamino acid metabolism
1. Se-Adenosylselenohomocysteine Hydrolase, EC 3.3.1.1
   H2O + Se-Adenosylselenohomocysteine -> Adenosine + Selenohomocysteine  (cytosol)
   Genes: WP_001007164.1
2. Selenophosphate Synthase, EC 2.7.9.3
   ATP + H2O + Selenide -> AMP + phosphate + Selenophosphate  (cytosol)
   Genes: SA61_RS20715 or WP_000434528.1

Bile acid synthesis
1. Alcohol Dehydrogenase Bile Acid Biosynthesis
   NAD+ + 5beta-cholestane-3alpha,7alpha,26-triol <-> H+ + NADH + 3alpha,7alpha-dihydroxy-5beta-cholestan-26-al  (cytosol)
   Genes: WP_000152567.1 or SA61_RS15565 or WP_000864936.1 or SA61_RS27040 or SA61_RS16475